# Degradation of flavonoids - Enterobacter sp. N18-03635
KEGG pathway enb00946
Organism: Enterobacter sp. N18-03635 (Prokaryotes > Bacteria > Enterobacteria > Enterobacter)
Derived from the reference map by orthology, which does not show that the pathway is active here.
Class: Metabolism > Biosynthesis of other secondary metabolites

Flavonoids are polyphenolic compounds with the C6-C3-C6 skeleton structure. Natural flavonoids, including their O-glycoside and C-glycoside forms, are synthesized as plant secondary metabolites and thus ubiquitously found in foods of plant origin. Because of the potential health benefits of dietary flavonoids, there has been much interest in characterizing the involvement of gut microbiome and identifying key metabolites and their interactions. For example, equol metabolized from soy products is known to have estrogenic activity.

Reactions:
- Daidzin => Daidzein. Daidzin + H2O <=> Daidzein + beta-D-Glucose (R13051, EC 3.2.1.21). Catalysed by beta-glucosidase: bglX (ELK40_15215).
- Genistin => Genistein. Genistin + H2O <=> Genistein + beta-D-Glucose (R13052, EC 3.2.1.21). Catalysed by beta-glucosidase: bglX.
- Isoquercitrin => Quercetin. Isoquercitrin + H2O <=> Quercetin + beta-D-Glucose (R13065, EC 3.2.1.21). Catalysed by beta-glucosidase: bglX.
- Naringenin 7-O-beta-D-glucoside => Naringenin. Naringenin 7-O-beta-D-glucoside + H2O <=> Naringenin + beta-D-Glucose (R13081, EC 3.2.1.21). Catalysed by beta-glucosidase: bglX.

Compounds on the reference map, across all species:
Oxaloacetate; Quercetin; Naringenin; 4-Hydroxyphenylacetate; Phloretin; Dihydrokaempferol; 3,4-Dihydroxyphenylacetate; Apigenin; Luteolin; Taxifolin; Phloretate; Phloroglucinol; Isoquercitrin; Rutin; Eriodictyol; Kaempferol; Genistein; Naringenin 7-O-beta-D-glucoside; Genistin; Naringin; Daidzein; Daidzin; 3,4-Dihydroxyphenylpropanoate; Puerarin; 4-Hydroxycinnamoylmethane; Equol; Dihydrogenistein; Alphitonin; Maesopsin; (R)-Dihydrodaidzein; (S)-Dihydrodaidzein; (3S,4R)-Tetrahydrodaidzein; O-Desmethylangolensin; 6'-Hydroxy-O-desmethylangolensin; 3-Hydroxyphloretin; 5,7,8-Trihydroxy-2-(4-hydroxyphenyl)-2,3-dihydro-4H-chromen-4-one; (2E,4E)-2,4-Dihydroxy-4-[6-(4-hydroxyphenyl)-2,4-dioxodihydro-2H-pyran-3(4H)-ylidene]but-2-enoate; 5-(4-Hydroxyphenyl)-3-oxovalero-delta-lactone; 5-Hydroxy-5-(4-hydroxyphenyl)-3-oxopentanoate; 4-Hydroxy-4-(4-hydroxyphenyl)-butan-2-one

Related pathways:
- Citrate cycle (TCA cycle)
